Transport, periplasmatic in Klebsiella pneumoniae subsp pneumoniae KPNIH17 (part 1 of 2)
Subsystem of AGORA2 Klebsiella pneumoniae subsp pneumoniae KPNIH17, a genome-scale metabolic model of Klebsiella pneumoniae subsp pneumoniae KPNIH17, version 2.01. It holds 492 reactions.
Reactions are grouped by the subsystem they have in other AGORA2 strains.

1. (S)-propane-1,2-diol diffusion extracellular to periplasm
   (S)-propane-1,2-diol [extracellular] ⇌ (S)-propane-1,2-diol [periplasm]

2. S-Propane-1,2-diol facilitated transport, periplasmatic
   (S)-propane-1,2-diol [periplasm] ⇌ (S)-propane-1,2-diol [cytoplasm]

3. Propane-1,3-diol diffusion extracellular to periplasm
   Propane-1,3-diol [extracellular] ⇌ Propane-1,3-diol [periplasm]

4. 1,3-propanediol transporter via diffusion, periplasmatic
   Propane-1,3-diol [periplasm] ⇌ Propane-1,3-diol [cytoplasm]

5. 1,5-Diaminopentane diffusion extracellular to periplasm
   1,5-Diaminopentane [extracellular] ⇌ 1,5-Diaminopentane [periplasm]

6. Lysine/Cadaverine antiporter, periplasmatic
   1,5-Diaminopentane [cytoplasm] + H+ [periplasm] + L-lysine [periplasm] ⇌ 1,5-Diaminopentane [periplasm] + H+ [cytoplasm] + L-lysine [cytoplasm]

7. L-lysine reversible transport via proton symport, periplasmatic
   H+ [periplasm] + L-lysine [periplasm] ⇌ H+ [cytoplasm] + L-lysine [cytoplasm]

8. L-lysine transport out via proton antiport (cytoplasm to extracellular), periplasmatic
   H+ [periplasm] + L-lysine [cytoplasm] → H+ [cytoplasm] + L-lysine [periplasm]

9. L-lysine diffusion extracellular to periplasm
   L-lysine [extracellular] ⇌ L-lysine [periplasm]

10. 1,5-Diaminopentane (cadaverine) export, periplasmatic
   1,5-Diaminopentane [cytoplasm] → 1,5-Diaminopentane [periplasm]

11. 2-Demethylmenaquinone 8 diffusion extracellular to periplasm
   2-Demethylmenaquinone 8 [extracellular] ⇌ 2-Demethylmenaquinone 8 [periplasm]

12. 2-Demethylmenaquinone 8 uptake via ABC transporter, periplasmatic
   2-Demethylmenaquinone 8 [periplasm] + ATP [cytoplasm] + H2O [cytoplasm] → 2-Demethylmenaquinone 8 [cytoplasm] + ADP [cytoplasm] + H+ [cytoplasm] + phosphate [cytoplasm]

13. 2-Hydroxyphenylacetate diffusion extracellular to periplasm
   2-Hydroxyphenylacetate [extracellular] ⇌ 2-Hydroxyphenylacetate [periplasm]

14. 2-Hydroxyphenylacetate transport in via proton symport reversible, periplasmatic
   2-Hydroxyphenylacetate [periplasm] + H+ [periplasm] ⇌ 2-Hydroxyphenylacetate [cytoplasm] + H+ [cytoplasm]

15. (3,4-dihydroxyphenyl)acetate diffusion extracellular to periplasm
   (3,4-dihydroxyphenyl)acetate [extracellular] ⇌ (3,4-dihydroxyphenyl)acetate [periplasm]

16. (3,4-dihydroxyphenyl)acetate transport in via proton symport reversible, periplasmatic
   (3,4-dihydroxyphenyl)acetate [periplasm] + H+ [periplasm] ⇌ (3,4-dihydroxyphenyl)acetate [cytoplasm] + H+ [cytoplasm]

17. L-dopa diffusion extracellular to periplasm
   L-dopa [extracellular] ⇌ L-dopa [periplasm]

18. L-Dopa/Dopamine antiport, periplasmatic
   L-dopa [periplasm] + Dopamine [cytoplasm] ⇌ L-dopa [cytoplasm] + Dopamine [periplasm]

19. Dopamine diffusion extracellular to periplasm
   Dopamine [extracellular] ⇌ Dopamine [periplasm]

20. 3-Hydroxyphenylacetate diffusion extracellular to periplasm
   3-Hydroxyphenylacetate [extracellular] ⇌ 3-Hydroxyphenylacetate [periplasm]

21. 3-Hydroxyphenylacetate transport in via proton symport reversible, periplasmatic
   3-Hydroxyphenylacetate [periplasm] + H+ [periplasm] ⇌ 3-Hydroxyphenylacetate [cytoplasm] + H+ [cytoplasm]

22. 4-Aminobutanoate diffusion extracellular to periplasm
   4-Aminobutanoate [extracellular] ⇌ 4-Aminobutanoate [periplasm]

23. Transport of 4-Aminobutyrate  via Proton Symport, Reversible, periplasmatic
   4-Aminobutanoate [periplasm] + H+ [periplasm] ⇌ 4-Aminobutanoate [cytoplasm] + H+ [cytoplasm]

24. (4-hydroxyphenyl)acetaldehyde diffusion extracellular to periplasm
   (4-hydroxyphenyl)acetaldehyde [extracellular] ⇌ (4-hydroxyphenyl)acetaldehyde [periplasm]

25. (4-hydroxyphenyl)acetaldehyde transport in via proton symport reversible, periplasmatic
   (4-hydroxyphenyl)acetaldehyde [periplasm] + H+ [periplasm] ⇌ (4-hydroxyphenyl)acetaldehyde [cytoplasm] + H+ [cytoplasm]

26. 5-aminosalicylic acid (Mesalamine) diffusion extracellular to periplasm
   5-Aminosalicylic Acid (Mesalamine) [extracellular] ⇌ 5-Aminosalicylic Acid (Mesalamine) [periplasm]

27. 5-aminosalicylic acid permease, periplasmatic
   5-Aminosalicylic Acid (Mesalamine) [periplasm] ⇌ 5-Aminosalicylic Acid (Mesalamine) [cytoplasm]

28. 5-Fluorouracil diffusion extracellular to periplasm
   5-Fluorouracil [extracellular] ⇌ 5-Fluorouracil [periplasm]

29. 5-Fluorouracil transport via Faciliated Diffusion, periplasmatic
   5-Fluorouracil [periplasm] ⇌ 5-Fluorouracil [cytoplasm]

30. 7-Aminoclonazepam diffusion extracellular to periplasm
   7-Aminoclonazepam [extracellular] ⇌ 7-Aminoclonazepam [periplasm]

31. L-arabinitol diffusion extracellular to periplasm
   L-arabinitol [extracellular] ⇌ L-arabinitol [periplasm]

32. L-Arabitol Transport in via Proton Symporter, periplasmatic
   L-arabinitol [periplasm] + H+ [periplasm] ⇌ L-arabinitol [cytoplasm] + H+ [cytoplasm]

33. N-Acetyl-5-Aminosalicylic Acid permease, periplasmatic
   N-Acetyl-5-Aminosalicylic Acid [cytoplasm] ⇌ N-Acetyl-5-Aminosalicylic Acid [periplasm]

34. N-Acetyl-5-Aminosalicylic Acid diffusion extracellular to periplasm
   N-Acetyl-5-Aminosalicylic Acid [extracellular] ⇌ N-Acetyl-5-Aminosalicylic Acid [periplasm]

35. acetaldehyde diffusion extracellular to periplasm
   Acetaldehyde [extracellular] ⇌ Acetaldehyde [periplasm]

36. Acetaldehyde Reversible Transport, periplasmatic
   Acetaldehyde [periplasm] ⇌ Acetaldehyde [cytoplasm]

37. N-acetyl-D-glucosamine diffusion extracellular to periplasm
   N-acetyl-D-glucosamine [extracellular] ⇌ N-acetyl-D-glucosamine [periplasm]

38. N-Acetyl-D-glucosamine transport via PEP:Pyr PTS, periplasmatic
   N-acetyl-D-glucosamine [periplasm] + Phosphoenolpyruvate [cytoplasm] → N-acetyl-D-glucosamine 6-phosphate(2-) [cytoplasm] + Pyruvate [cytoplasm]

39. N-Acetylisoniazid permease, periplasmatic
   N-Acetylisoniazid [cytoplasm] ⇌ N-Acetylisoniazid [periplasm]

40. N-Acetylisoniazid diffusion extracellular to periplasm
   N-Acetylisoniazid [extracellular] ⇌ N-Acetylisoniazid [periplasm]

41. (R)-Acetoin diffusion extracellular to periplasm
   (R)-Acetoin [extracellular] ⇌ (R)-Acetoin [periplasm]

42. R acetoin diffusion, periplasmatic
   (R)-Acetoin [periplasm] ⇌ (R)-Acetoin [cytoplasm]

43. acetate diffusion extracellular to periplasm
   Acetate [extracellular] ⇌ Acetate [periplasm]

44. acetate transporter, periplasmatic
   Acetate [periplasm] ⇌ Acetate [cytoplasm]

45. Adenosine diffusion extracellular to periplasm
   Adenosine [extracellular] ⇌ Adenosine [periplasm]

46. Adenosine Transport Cnt3, periplasmatic
   Adenosine [periplasm] + H+ [periplasm] ⇌ Adenosine [cytoplasm] + H+ [cytoplasm]

47. Adenosylcobalamin diffusion extracellular to periplasm
   Adenosylcobalamin [extracellular] ⇌ Adenosylcobalamin [periplasm]

48. Adenosylcobalamin transport via ABC system, periplasmatic
   Adenosylcobalamin [periplasm] + ATP [cytoplasm] + H2O [cytoplasm] → Adenosylcobalamin [cytoplasm] + ADP [cytoplasm] + H+ [cytoplasm] + phosphate [cytoplasm]

49. Release of B12 by SIMPle Diffusion, periplasmatic
   Adenosylcobalamin [cytoplasm] → Adenosylcobalamin [periplasm]

50. 2-Oxoglutarate diffusion extracellular to periplasm
   2-Oxoglutarate [extracellular] ⇌ 2-Oxoglutarate [periplasm]

51. 2-oxoglutarate reversible transport via symport, periplasmatic
   2-Oxoglutarate [periplasm] + H+ [periplasm] ⇌ 2-Oxoglutarate [cytoplasm] + H+ [cytoplasm]

52. L-alanyl-L-aspartate diffusion extracellular to periplasm
   L-alanyl-L-aspartate [extracellular] ⇌ L-alanyl-L-aspartate [periplasm]

53. L-alanyl-L-aspartate transport via ABC system, periplasmatic
   L-alanyl-L-aspartate [periplasm] + ATP [cytoplasm] + H2O [cytoplasm] → ADP [cytoplasm] + L-alanyl-L-aspartate [cytoplasm] + H+ [cytoplasm] + phosphate [cytoplasm]

54. L-alanyl-L-glutamine diffusion extracellular to periplasm
   L-alanyl-L-glutamine [extracellular] ⇌ L-alanyl-L-glutamine [periplasm]

55. L-alanyl-L-glutamine transport via ABC system, periplasmatic
   L-alanyl-L-glutamine [periplasm] + ATP [cytoplasm] + H2O [cytoplasm] → ADP [cytoplasm] + L-alanyl-L-glutamine [cytoplasm] + H+ [cytoplasm] + phosphate [cytoplasm]

56. L-alanyl-L-glutamate diffusion extracellular to periplasm
   L-alanyl-L-glutamate [extracellular] ⇌ L-alanyl-L-glutamate [periplasm]

57. L-alanyl-L-glutamate transport via ABC system, periplasmatic
   L-alanyl-L-glutamate [periplasm] + ATP [cytoplasm] + H2O [cytoplasm] → ADP [cytoplasm] + L-alanyl-L-glutamate [cytoplasm] + H+ [cytoplasm] + phosphate [cytoplasm]

58. L-alanylglycine diffusion extracellular to periplasm
   L-alanylglycine [extracellular] ⇌ L-alanylglycine [periplasm]

59. L-alanylglycine transport via ABC system, periplasmatic
   L-alanylglycine [periplasm] + ATP [cytoplasm] + H2O [cytoplasm] → ADP [cytoplasm] + L-alanylglycine [cytoplasm] + H+ [cytoplasm] + phosphate [cytoplasm]

60. L-alanyl-L-histidine diffusion extracellular to periplasm
   L-alanyl-L-histidine [extracellular] ⇌ L-alanyl-L-histidine [periplasm]

61. L-alanyl-L-histidine transport via ABC system, periplasmatic
   L-alanyl-L-histidine [periplasm] + ATP [cytoplasm] + H2O [cytoplasm] → ADP [cytoplasm] + L-alanyl-L-histidine [cytoplasm] + H+ [cytoplasm] + phosphate [cytoplasm]

62. L-alanyl-L-leucine diffusion extracellular to periplasm
   L-alanyl-L-leucine [extracellular] ⇌ L-alanyl-L-leucine [periplasm]

63. L-alanyl-L-leucine transport via ABC system, periplasmatic
   L-alanyl-L-leucine [periplasm] + ATP [cytoplasm] + H2O [cytoplasm] → ADP [cytoplasm] + L-alanyl-L-leucine [cytoplasm] + H+ [cytoplasm] + phosphate [cytoplasm]

64. L-alanyl-L-threonine diffusion extracellular to periplasm
   L-alanyl-L-threonine [extracellular] ⇌ L-alanyl-L-threonine [periplasm]

65. L-alanyl-L-threonine transport via ABC system, periplasmatic
   L-alanyl-L-threonine [periplasm] + ATP [cytoplasm] + H2O [cytoplasm] → ADP [cytoplasm] + L-alanyl-L-threonine [cytoplasm] + H+ [cytoplasm] + phosphate [cytoplasm]

66. D-alanine diffusion extracellular to periplasm
   D-alanine [extracellular] ⇌ D-alanine [periplasm]

67. D-Alanine Transport via Proton Symport, periplasmatic
   D-alanine [periplasm] + H+ [periplasm] ⇌ D-alanine [cytoplasm] + H+ [cytoplasm]

68. L-alanine diffusion extracellular to periplasm
   L-alanine [extracellular] ⇌ L-alanine [periplasm]

69. Transport of Alanine via Pat4, periplasmatic
   L-alanine [periplasm] ⇌ L-alanine [cytoplasm]

70. L-alanine transport in via proton symport, periplasmatic
   L-alanine [periplasm] + H+ [periplasm] → L-alanine [cytoplasm] + H+ [cytoplasm]

71. Allantoin diffusion extracellular to periplasm
   Allantoin [extracellular] ⇌ Allantoin [periplasm]

72. Allatoin transport in via proton symport, periplasmatic
   Allantoin [periplasm] + H+ [periplasm] ⇌ Allantoin [cytoplasm] + H+ [cytoplasm]

73. 7-Amino Nitrozepam diffusion extracellular to periplasm
   7-Amino Nitrozepam [extracellular] ⇌ 7-Amino Nitrozepam [periplasm]

74. Arabinotriose diffusion extracellular to periplasm
   Arabinotriose [extracellular] ⇌ Arabinotriose [periplasm]

75. L-arabinose diffusion extracellular to periplasm
   L-arabinose [extracellular] ⇌ L-arabinose [periplasm]

76. L-arabinose transport via ABC system, periplasmatic, EC 3.6.3.17
   L-arabinose [periplasm] + ATP [cytoplasm] + H2O [cytoplasm] → ADP [cytoplasm] + L-arabinose [cytoplasm] + H+ [cytoplasm] + phosphate [cytoplasm]

77. Arbutin diffusion extracellular to periplasm
   Arbutin [extracellular] ⇌ Arbutin [periplasm]

78. arbutin transport via PEP:Pyr PTS, periplasmatic
   Arbutin [periplasm] + Phosphoenolpyruvate [cytoplasm] → Arbutin 6-phosphate [cytoplasm] + Pyruvate [cytoplasm]

79. L-arginine diffusion extracellular to periplasm
   L-arginine [extracellular] ⇌ L-arginine [periplasm]

80. Y+Lat2 Utilized Transport, periplasmatic
   L-arginine [periplasm] + Ornithine [cytoplasm] ⇌ L-arginine [cytoplasm] + Ornithine [periplasm]

81. ornithine transport via ABC system, periplasmatic, EC 3.6.3.21
   ATP [cytoplasm] + H2O [cytoplasm] + Ornithine [periplasm] → ADP [cytoplasm] + H+ [cytoplasm] + Ornithine [cytoplasm] + phosphate [cytoplasm]

82. Ornithine diffusion extracellular to periplasm
   Ornithine [extracellular] ⇌ Ornithine [periplasm]

83. arsenite diffusion extracellular to periplasm
   arsenite [extracellular] ⇌ arsenite [periplasm]

84. arsenite transport via diffusion, periplasmatic
   arsenite [periplasm] ⇌ arsenite [cytoplasm]

85. arsenate diffusion extracellular to periplasm
   arsenate [extracellular] ⇌ arsenate [periplasm]

86. Arsenate transport via permease, periplasmatic
   arsenate [periplasm] ⇌ arsenate [cytoplasm]

87. L-aspartate diffusion extracellular to periplasm
   L-aspartate [extracellular] ⇌ L-aspartate [periplasm]

88. L-aspartate transport via ABC system, periplasmatic, EC 3.6.3.21
   L-aspartate [periplasm] + ATP [cytoplasm] + H2O [cytoplasm] → ADP [cytoplasm] + L-aspartate [cytoplasm] + H+ [cytoplasm] + phosphate [cytoplasm]

89. Aspartate transport via proton symport (2 H) irreversible, periplasmatic
   L-aspartate [periplasm] + 2 H+ [periplasm] → L-aspartate [cytoplasm] + 2 H+ [cytoplasm]

90. L-asparate transport via proton symport (3 H), periplasmatic
   L-aspartate [periplasm] + 3 H+ [periplasm] → L-aspartate [cytoplasm] + 3 H+ [cytoplasm]

91. (R)-3-hydroxybutyrate diffusion extracellular to periplasm
   (R)-3-hydroxybutyrate [extracellular] ⇌ (R)-3-hydroxybutyrate [periplasm]

92. Transport of (R)-3-hydroxybutanoate [extraorganism-cytosol](passive), periplasmatic
   (R)-3-hydroxybutyrate [periplasm] ⇌ (R)-3-hydroxybutyrate [cytoplasm]

93. R 2 3 Butanediol diffusion extracellular to periplasm
   R R 2 3 Butanediol [extracellular] ⇌ R R 2 3 Butanediol [periplasm]

94. R R butanediol transport inout via diffusion reversible, periplasmatic
   R R 2 3 Butanediol [cytoplasm] ⇌ R R 2 3 Butanediol [periplasm]

95. butanesulfonate diffusion extracellular to periplasm
   butanesulfonate [extracellular] ⇌ butanesulfonate [periplasm]

96. butanesulfonate transport via ABC system, periplasmatic
   ATP [cytoplasm] + butanesulfonate [periplasm] + H2O [cytoplasm] → ADP [cytoplasm] + butanesulfonate [cytoplasm] + H+ [cytoplasm] + phosphate [cytoplasm]

97. Benzamide transport via proton symport, periplasm
   Benzamide [periplasm] + H+ [periplasm] ⇌ Benzamide [cytoplasm] + H+ [cytoplasm]

98. beta-glucuronidase reaction product export Benzoate, periplasmatic
   benzoate [cytoplasm] → benzoate [periplasm]

99. benzoate diffusion extracellular to periplasm
   benzoate [extracellular] ⇌ benzoate [periplasm]

100. chenodeoxycholate diffusion extracellular to periplasm
   chenodeoxycholate [extracellular] ⇌ chenodeoxycholate [periplasm]

101. calcium(2+) diffusion extracellular to periplasm, EC 3.6.3.8
   calcium(2+) [extracellular] ⇌ calcium(2+) [periplasm]

102. Calcium transport via proton antiport, irreversible, periplasmatic
   calcium(2+) [periplasm] + H+ [cytoplasm] → calcium(2+) [cytoplasm] + H+ [periplasm]

103. Cob(I)alamin diffusion extracellular to periplasm
   Cob(I)alamin [extracellular] ⇌ Cob(I)alamin [periplasm]

104. Cob(1)alamin transport via ABC system, periplasmatic, EC 3.6.3.33
   ATP [cytoplasm] + Cob(I)alamin [periplasm] + H2O [cytoplasm] → ADP [cytoplasm] + Cob(I)alamin [cytoplasm] + H+ [cytoplasm] + phosphate [cytoplasm]

105. Cobalamin secretion, periplasmatic
   Cob(I)alamin [cytoplasm] → Cob(I)alamin [periplasm]

106. Cob(II)alamin diffusion extracellular to periplasm
   Cob(II)alamin [extracellular] ⇌ Cob(II)alamin [periplasm]

107. Cob(II)alamin transport via ABC system, periplasmatic
   ATP [cytoplasm] + Cob(II)alamin [periplasm] + H2O [cytoplasm] → ADP [cytoplasm] + Cob(II)alamin [cytoplasm] + H+ [cytoplasm] + phosphate [cytoplasm]

108. cadmium transport out via ABC system, periplasmatic
   ATP [cytoplasm] + Cadmium [cytoplasm] + H2O [cytoplasm] → ADP [cytoplasm] + Cadmium [periplasm] + H+ [cytoplasm] + phosphate [cytoplasm]

109. Cadmium diffusion extracellular to periplasm
   Cadmium [extracellular] ⇌ Cadmium [periplasm]

110. cellobiose diffusion extracellular to periplasm
   cellobiose [extracellular] ⇌ cellobiose [periplasm]

111. cellobiose transport via PEPPyr PTS, periplasmatic
   cellobiose [periplasm] + Phosphoenolpyruvate [cytoplasm] → 6-Phospho-beta-D-glucosyl-(1,4)-D-glucose [cytoplasm] + Pyruvate [cytoplasm]

112. L-cysteinylglycine diffusion extracellular to periplasm
   L-cysteinylglycine [extracellular] ⇌ L-cysteinylglycine [periplasm]

113. L-cysteinylglycine transport via ABC system, periplasmatic
   ATP [cytoplasm] + L-cysteinylglycine [periplasm] + H2O [cytoplasm] → ADP [cytoplasm] + L-cysteinylglycine [cytoplasm] + H+ [cytoplasm] + phosphate [cytoplasm]

114. Chloramphenicol diffusion extracellular to periplasm
   Chloramphenicol [extracellular] ⇌ Chloramphenicol [periplasm]

115. Cholate diffusion extracellular to periplasm
   Cholate [extracellular] ⇌ Cholate [periplasm]

116. Choline diffusion extracellular to periplasm
   Choline [extracellular] ⇌ Choline [periplasm]

117. choline transport via proton symport, reversible, periplasmatic
   Choline [periplasm] + H+ [periplasm] ⇌ Choline [cytoplasm] + H+ [cytoplasm]

118. Citrate diffusion extracellular to periplasm
   Citrate [extracellular] ⇌ Citrate [periplasm]

119. citrate transport in via proton symport, periplasmatic
   Citrate [periplasm] + H+ [periplasm] → Citrate [cytoplasm] + H+ [cytoplasm]

120. iron (III) dicitrate transport via ABC system, periplasmatic
   ATP [cytoplasm] + 2 Citrate [periplasm] + Fe3+ [periplasm] + H2O [cytoplasm] → ADP [cytoplasm] + 2 Citrate [cytoplasm] + Fe3+ [cytoplasm] + H+ [cytoplasm] + phosphate [cytoplasm]

121. Chloride diffusion extracellular to periplasm
   Chloride [extracellular] ⇌ Chloride [periplasm]

122. Major Facilitator(MFS) TCDB:2.A.1.14.6, periplasmatic
   Chloride [periplasm] ⇌ Chloride [cytoplasm]

123. carbon dioxide diffusion extracellular to periplasm
   CO2 [extracellular] ⇌ CO2 [periplasm]

124. CO2 Transporter via Diffusion, periplasmatic
   CO2 [periplasm] ⇌ CO2 [cytoplasm]

125. Co2+ diffusion extracellular to periplasm
   Co2+ [extracellular] ⇌ Co2+ [periplasm]

126. cobalt transport in/out via permease (no H+), periplasmatic
   Co2+ [cytoplasm] ⇌ Co2+ [periplasm]

127. cytosine diffusion extracellular to periplasm
   cytosine [extracellular] ⇌ cytosine [periplasm]

128. cytosine transport in via proton symport, periplasmatic
   cytosine [periplasm] + H+ [periplasm] → cytosine [cytoplasm] + H+ [cytoplasm]

129. Cu2+ diffusion extracellular to periplasm
   Cu2+ [extracellular] ⇌ Cu2+ [periplasm]

130. Copper transport via ABC system, periplasmatic
   ATP [cytoplasm] + Cu2+ [periplasm] + H2O [cytoplasm] → ADP [cytoplasm] + Cu2+ [cytoplasm] + H+ [cytoplasm] + phosphate [cytoplasm]

131. Copper export via ATPase, periplasmatic
   ATP [cytoplasm] + Cu2+ [cytoplasm] + H2O [cytoplasm] → ADP [cytoplasm] + Cu2+ [periplasm] + H+ [cytoplasm] + phosphate [cytoplasm]

132. Cytidine diffusion extracellular to periplasm
   Cytidine [extracellular] ⇌ Cytidine [periplasm]

133. Cytidine Transport in via Proton Symport, Reversible, periplasmatic
   Cytidine [periplasm] + H+ [periplasm] ⇌ Cytidine [cytoplasm] + H+ [cytoplasm]

134. Clonazepam diffusion extracellular to periplasm
   Clonazepam [extracellular] ⇌ Clonazepam [periplasm]

135. diacetyl transport out via proton antiport, periplasmatic
   Diacetyl [cytoplasm] + H+ [periplasm] → Diacetyl [periplasm] + H+ [cytoplasm]

136. Diacetyl diffusion extracellular to periplasm
   Diacetyl [extracellular] ⇌ Diacetyl [periplasm]

137. 2-deoxyadenosine diffusion extracellular to periplasm
   2-deoxyadenosine [extracellular] ⇌ 2-deoxyadenosine [periplasm]

138. deoxyadenosine transport in via proton symport reversible, periplasmatic
   2-deoxyadenosine [periplasm] + H+ [periplasm] ⇌ 2-deoxyadenosine [cytoplasm] + H+ [cytoplasm]

139. deoxycholic acid diffusion extracellular to periplasm
   deoxycholic acid [extracellular] ⇌ deoxycholic acid [periplasm]

140. Deoxycytidine diffusion extracellular to periplasm
   Deoxycytidine [extracellular] ⇌ Deoxycytidine [periplasm]

141. deoxycytidine transport in via proton symport reversible, periplasmatic
   Deoxycytidine [periplasm] + H+ [periplasm] ⇌ Deoxycytidine [cytoplasm] + H+ [cytoplasm]

142. Gemcitabine diffusion extracellular to periplasm
   Gemcitabine [extracellular] ⇌ Gemcitabine [periplasm]

143. Cytidine Deaminase (Gemcitabine), periplasmatic
   Gemcitabine + H2O + H+ → 2,2-Difluorodeoxyuridine + Ammonium  (periplasm)

144. 2,2-Difluorodeoxyuridine diffusion extracellular to periplasm
   2,2-Difluorodeoxyuridine [extracellular] ⇌ 2,2-Difluorodeoxyuridine [periplasm]

145. glycochenodeoxycholate diffusion extracellular to periplasm
   glycochenodeoxycholate [extracellular] ⇌ glycochenodeoxycholate [periplasm]

146. Deoxyguanosine diffusion extracellular to periplasm
   Deoxyguanosine [extracellular] ⇌ Deoxyguanosine [periplasm]

147. deoxyguanosine transport in via proton symport, periplasmatic
   Deoxyguanosine [periplasm] + H+ [periplasm] → Deoxyguanosine [cytoplasm] + H+ [cytoplasm]

148. 2,3-dihydroxicinnamic acid diffusion extracellular to periplasm
   2,3-dihydroxicinnamic acid [extracellular] ⇌ 2,3-dihydroxicinnamic acid [periplasm]

149. 2,3-dihydroxicinnamic acid transport in via proton symport reversible, periplasmatic
   2,3-dihydroxicinnamic acid [periplasm] + H+ [periplasm] ⇌ 2,3-dihydroxicinnamic acid [cytoplasm] + H+ [cytoplasm]

150. 3-(2,3-Dihydroxyphenyl)propanoate diffusion extracellular to periplasm
   3-(2,3-Dihydroxyphenyl)propanoate [extracellular] ⇌ 3-(2,3-Dihydroxyphenyl)propanoate [periplasm]

151. 3-(2,3-Dihydroxyphenyl)propanoate transport in via proton symport reversible, periplasmatic
   3-(2,3-Dihydroxyphenyl)propanoate [periplasm] + H+ [periplasm] ⇌ 3-(2,3-Dihydroxyphenyl)propanoate [cytoplasm] + H+ [cytoplasm]

152. Deoxyinosine diffusion extracellular to periplasm
   Deoxyinosine [extracellular] ⇌ Deoxyinosine [periplasm]

153. deoxyinosine transport in via proton symport, periplasmatic
   Deoxyinosine [periplasm] + H+ [periplasm] → Deoxyinosine [cytoplasm] + H+ [cytoplasm]

154. Dimethyl sulfoxide diffusion extracellular to periplasm
   Dimethyl sulfoxide [extracellular] ⇌ Dimethyl sulfoxide [periplasm]

155. Dimethyl sulfide diffusion extracellular to periplasm
   Dimethyl sulfide [extracellular] ⇌ Dimethyl sulfide [periplasm]

156. 2-deoxy-D-ribose diffusion extracellular to periplasm
   2-deoxy-D-ribose [extracellular] ⇌ 2-deoxy-D-ribose [periplasm]

157. Deoxyribose transport via ABC system, periplasmatic
   ATP [cytoplasm] + 2-deoxy-D-ribose [periplasm] + H2O [cytoplasm] → ADP [cytoplasm] + 2-deoxy-D-ribose [cytoplasm] + H+ [cytoplasm] + phosphate [cytoplasm]

158. Deoxyuridine diffusion extracellular to periplasm
   Deoxyuridine [extracellular] ⇌ Deoxyuridine [periplasm]

159. deoxyuridine transport in via proton symport, periplasmatic
   Deoxyuridine [periplasm] + H+ [periplasm] → Deoxyuridine [cytoplasm] + H+ [cytoplasm]

160. etha[c] diffusion extracellular to periplasm
   Ethanolamine [extracellular] ⇌ Ethanolamine [periplasm]

161. Ethanolamine transport in via proton symport, periplasmatic
   Ethanolamine [periplasm] + H+ [periplasm] → Ethanolamine [cytoplasm] + H+ [cytoplasm]

162. ethanesulfonate diffusion extracellular to periplasm
   ethanesulfonate [extracellular] ⇌ ethanesulfonate [periplasm]

163. ethanesulfonate transport via ABC system, periplasmatic
   ATP [cytoplasm] + ethanesulfonate [periplasm] + H2O [cytoplasm] → ADP [cytoplasm] + ethanesulfonate [cytoplasm] + H+ [cytoplasm] + phosphate [cytoplasm]

164. ethanol diffusion extracellular to periplasm
   Ethanol [extracellular] ⇌ Ethanol [periplasm]

165. ethanol reversible transport via proton symport, periplasmatic
   Ethanol [periplasm] + H+ [periplasm] ⇌ Ethanol [cytoplasm] + H+ [cytoplasm]

166. formaldehyde diffusion extracellular to periplasm
   formaldehyde [extracellular] ⇌ formaldehyde [periplasm]

167. Free Diffusion, periplasmatic
   formaldehyde [periplasm] ⇌ formaldehyde [cytoplasm]

168. 5-Fluorocytosine diffusion extracellular to periplasm
   5-Fluorocytosine [extracellular] ⇌ 5-Fluorocytosine [periplasm]

169. 5-fluorocytosine transport via Faciliated Diffusion, periplasmatic
   5-Fluorocytosine [periplasm] ⇌ 5-Fluorocytosine [cytoplasm]

170. Fe2+ diffusion extracellular to periplasm
   Fe2+ [extracellular] ⇌ Fe2+ [periplasm]

171. iron (II) transport via ABC system, periplasmatic
   ATP [cytoplasm] + Fe2+ [periplasm] + H2O [cytoplasm] → ADP [cytoplasm] + Fe2+ [cytoplasm] + H+ [cytoplasm] + phosphate [cytoplasm]

172. Fe3+ diffusion extracellular to periplasm
   Fe3+ [extracellular] ⇌ Fe3+ [periplasm]

173. iron (III) transport via ABC system, periplasmatic, EC 3.6.3.30
   ATP [cytoplasm] + Fe3+ [periplasm] + H2O [cytoplasm] → ADP [cytoplasm] + Fe3+ [cytoplasm] + H+ [cytoplasm] + phosphate [cytoplasm]

174. iron III transport, periplasmatic
   Fe3+ [periplasm] → Fe3+ [cytoplasm]

175. Ferrichrome diffusion extracellular to periplasm
   Ferrichrome [extracellular] ⇌ Ferrichrome [periplasm]

176. Ferrichrome transport via ABC module, periplasmatic, EC 3.6.3.34
   ATP [cytoplasm] + Ferrichrome [periplasm] + H2O [cytoplasm] → ADP [cytoplasm] + Ferrichrome [cytoplasm] + H+ [cytoplasm] + phosphate [cytoplasm]

177. Formate diffusion extracellular to periplasm
   Formate [extracellular] ⇌ Formate [periplasm]

178. formate transport in via proton symport, periplasmatic
   Formate [periplasm] + H+ [periplasm] ⇌ Formate [cytoplasm] + H+ [cytoplasm]

179. D-Fructose diffusion extracellular to periplasm
   D-Fructose [extracellular] ⇌ D-Fructose [periplasm]

180. D-fructose transport via PEP:Pyr PTS, periplasmatic
   D-Fructose [periplasm] + Phosphoenolpyruvate [cytoplasm] → D-Fructose 1-phosphate [cytoplasm] + Pyruvate [cytoplasm]

181. Transport of D-Fructose via Uniport, periplasmatic
   D-Fructose [periplasm] ⇌ D-Fructose [cytoplasm]

182. L-Fucose 1-phosphate diffusion extracellular to periplasm
   L-Fucose 1-phosphate [extracellular] ⇌ L-Fucose 1-phosphate [periplasm]

183. Fucose 1-phosphate transport via phosphate antiport, periplasmatic
   L-Fucose 1-phosphate [periplasm] + 2 phosphate [cytoplasm] ⇌ L-Fucose 1-phosphate [cytoplasm] + 2 phosphate [periplasm]

184. L-fucose diffusion extracellular to periplasm
   L-fucose [extracellular] ⇌ L-fucose [periplasm]

185. L-fucose transport via proton symport (2 per proton), periplasmatic
   2 L-fucose [periplasm] + H+ [periplasm] ⇌ 2 L-fucose [cytoplasm] + H+ [cytoplasm]

186. Fumarate diffusion extracellular to periplasm
   Fumarate [extracellular] ⇌ Fumarate [periplasm]

187. Fumarate transport via proton symport (2 H), periplasmatic
   Fumarate [periplasm] + 2 H+ [periplasm] → Fumarate [cytoplasm] + 2 H+ [cytoplasm]

188. Fumarate transport via diffusion, periplasmatic
   Fumarate [cytoplasm] ⇌ Fumarate [periplasm]

189. D-Glucose 6-phosphate diffusion extracellular to periplasm
   D-Glucose 6-phosphate [extracellular] ⇌ D-Glucose 6-phosphate [periplasm]

190. Glucose-6-phosphate transport via phosphate antiport, periplasmatic
   D-Glucose 6-phosphate [periplasm] + 2 phosphate [cytoplasm] → D-Glucose 6-phosphate [cytoplasm] + 2 phosphate [periplasm]

191. D-Galactonate diffusion extracellular to periplasm
   D-Galactonate [extracellular] ⇌ D-Galactonate [periplasm]

192. D-galactonate transport via proton symport, reversible, periplasmatic
   D-Galactonate [periplasm] + H+ [periplasm] ⇌ D-Galactonate [cytoplasm] + H+ [cytoplasm]

193. D-Galactarate diffusion extracellular to periplasm
   D-Galactarate [extracellular] ⇌ D-Galactarate [periplasm]

194. galactarate transport in via proton symport, periplasmatic
   D-Galactarate [periplasm] + H+ [periplasm] ⇌ D-Galactarate [cytoplasm] + H+ [cytoplasm]

195. galactitol diffusion extracellular to periplasm
   galactitol [extracellular] ⇌ galactitol [periplasm]

196. Galactitol transport via PEP:Pyr PTS, periplasmatic
   galactitol [periplasm] + Phosphoenolpyruvate [cytoplasm] → Galactitol 1-phosphate [cytoplasm] + Pyruvate [cytoplasm]

197. galacturonate transport in via proton symport, periplasmatic
   D-Galacturonate [cytoplasm] + H+ [cytoplasm] ⇌ D-Galacturonate [periplasm] + H+ [periplasm]

198. D-Galacturonate diffusion extracellular to periplasm
   D-Galacturonate [extracellular] ⇌ D-Galacturonate [periplasm]

199. D-Galactose diffusion extracellular to periplasm
   D-Galactose [extracellular] ⇌ D-Galactose [periplasm]

200. D-galactose transport via ABC system, periplasmatic, EC 3.6.3.17
   ATP [cytoplasm] + D-Galactose [periplasm] + H2O [cytoplasm] → ADP [cytoplasm] + D-Galactose [cytoplasm] + H+ [cytoplasm] + phosphate [cytoplasm]

201. Galactose Transport (Uniport), periplasmatic
   D-Galactose [periplasm] ⇌ D-Galactose [cytoplasm]

202. D-Galactose Transport via Proton Symport, periplasmatic
   D-Galactose [periplasm] + 2 H+ [periplasm] → D-Galactose [cytoplasm] + 2 H+ [cytoplasm]

203. D-Glucosamine diffusion extracellular to periplasm
   D-Glucosamine [extracellular] ⇌ D-Glucosamine [periplasm]

204. D-glucosamine transport via PEP:Pyr PTS, periplasmatic
   D-Glucosamine [periplasm] + Phosphoenolpyruvate [cytoplasm] → D-Glucosamine 6-phosphate [cytoplasm] + Pyruvate [cytoplasm]

205. Glycocholate diffusion extracellular to periplasm
   glycocholate [extracellular] ⇌ glycocholate [periplasm]

206. D-gluconate diffusion extracellular to periplasm
   D-gluconate [extracellular] ⇌ D-gluconate [periplasm]

207. D-gluconate transport via proton symport, reversible, periplasmatic
   D-gluconate [periplasm] + H+ [periplasm] ⇌ D-gluconate [cytoplasm] + H+ [cytoplasm]

208. D-glucarate(2-) diffusion extracellular to periplasm
   D-glucarate(2-) [extracellular] ⇌ D-glucarate(2-) [periplasm]

209. glucarate transport in via proton symport, periplasmatic
   D-glucarate(2-) [periplasm] + H+ [periplasm] ⇌ D-glucarate(2-) [cytoplasm] + H+ [cytoplasm]

210. D-glucuronate diffusion extracellular to periplasm
   D-glucuronate [extracellular] ⇌ D-glucuronate [periplasm]

211. glucuronate transport in via proton symport, periplasmatic
   D-glucuronate [periplasm] + H+ [periplasm] ⇌ D-glucuronate [cytoplasm] + H+ [cytoplasm]

212. D-glucose diffusion extracellular to periplasm
   D-glucose [extracellular] ⇌ D-glucose [periplasm]

213. D-glucose transport via ABC system, periplasmatic, EC 3.6.3.17
   ATP [cytoplasm] + D-glucose [periplasm] + H2O [cytoplasm] → ADP [cytoplasm] + D-glucose [cytoplasm] + H+ [cytoplasm] + phosphate [cytoplasm]

214. D-glucose transport via PEP:Pyr PTS, periplasmatic
   D-glucose [periplasm] + Phosphoenolpyruvate [cytoplasm] → D-Glucose 6-phosphate [cytoplasm] + Pyruvate [cytoplasm]

215. D-glucose transport in via proton symport, periplasmatic
   D-glucose [periplasm] + H+ [periplasm] → D-glucose [cytoplasm] + H+ [cytoplasm]

216. L-glutamine diffusion extracellular to periplasm
   L-glutamine [extracellular] ⇌ L-glutamine [periplasm]

217. L-glutamine transport via ABC system, periplasmatic, EC 3.6.3.21
   ATP [cytoplasm] + L-glutamine [periplasm] + H2O [cytoplasm] → ADP [cytoplasm] + L-glutamine [cytoplasm] + H+ [cytoplasm] + phosphate [cytoplasm]

218. L-glutamate diffusion extracellular to periplasm
   L-glutamate [extracellular] ⇌ L-glutamate [periplasm]

219. L-glutamate transport via ABC system, periplasmatic, EC 3.6.3.21
   ATP [cytoplasm] + L-glutamate [periplasm] + H2O [cytoplasm] → ADP [cytoplasm] + L-glutamate [cytoplasm] + H+ [cytoplasm] + phosphate [cytoplasm]

220. L-glutamate transport via proton symport, reversible, periplasmatic
   L-glutamate [periplasm] + H+ [periplasm] ⇌ L-glutamate [cytoplasm] + H+ [cytoplasm]

221. Major Facilitator (Mfs) Tcdb:2.A.18.6.3, periplasmatic
   L-glutamate [periplasm] + Sodium [periplasm] → L-glutamate [cytoplasm] + Sodium [cytoplasm]

222. Glycyl-L-asparagine diffusion extracellular to periplasm
   Glycyl-L-asparagine [extracellular] ⇌ Glycyl-L-asparagine [periplasm]

223. Glycyl-L-asparagine transport via ABC system, periplasmatic
   ATP [cytoplasm] + Glycyl-L-asparagine [periplasm] + H2O [cytoplasm] → ADP [cytoplasm] + Glycyl-L-asparagine [cytoplasm] + H+ [cytoplasm] + phosphate [cytoplasm]

224. Glycyl-L-aspartate diffusion extracellular to periplasm
   Glycyl-L-aspartate [extracellular] ⇌ Glycyl-L-aspartate [periplasm]

225. Glycyl-L-aspartate transport via ABC system, periplasmatic
   ATP [cytoplasm] + Glycyl-L-aspartate [periplasm] + H2O [cytoplasm] → ADP [cytoplasm] + Glycyl-L-aspartate [cytoplasm] + H+ [cytoplasm] + phosphate [cytoplasm]

226. glycine betaine diffusion extracellular to periplasm
   glycine betaine [extracellular] ⇌ glycine betaine [periplasm]

227. Glycine betaine transport via ABC system, periplasmatic
   ATP [cytoplasm] + glycine betaine [periplasm] + H2O [cytoplasm] → ADP [cytoplasm] + glycine betaine [cytoplasm] + H+ [cytoplasm] + phosphate [cytoplasm]

228. Glycine betaine transport via proton symport, reversible, periplasmatic
   glycine betaine [periplasm] + H+ [periplasm] ⇌ glycine betaine [cytoplasm] + H+ [cytoplasm]

229. Glycerol 3-phosphate diffusion extracellular to periplasm
   Glycerol 3-phosphate [extracellular] ⇌ Glycerol 3-phosphate [periplasm]

230. sn-Glycerol 3-phosphate transport via ABC system, periplasmatic, EC 3.6.3.20
   ATP [cytoplasm] + Glycerol 3-phosphate [periplasm] + H2O [cytoplasm] → ADP [cytoplasm] + Glycerol 3-phosphate [cytoplasm] + H+ [cytoplasm] + phosphate [cytoplasm]

231. glycerol-3-phosphate transport in via proton symport irreversible, periplasmatic
   Glycerol 3-phosphate [periplasm] + H+ [periplasm] → Glycerol 3-phosphate [cytoplasm] + H+ [cytoplasm]

232. Gly-Cys diffusion extracellular to periplasm
   Gly-Cys [extracellular] ⇌ Gly-Cys [periplasm]

233. Gly-Cys ABC transporter, periplasmatic
   ATP [cytoplasm] + Gly-Cys [periplasm] + H2O [cytoplasm] → ADP [cytoplasm] + Gly-Cys [cytoplasm] + H+ [cytoplasm] + phosphate [cytoplasm]

234. Glycerol diffusion extracellular to periplasm
   Glycerol [extracellular] ⇌ Glycerol [periplasm]

235. Glycerol Transport via Channel, periplasmatic
   Glycerol [cytoplasm] ⇌ Glycerol [periplasm]

236. Glycyl-L-glutamine diffusion extracellular to periplasm
   Glycyl-L-glutamine [extracellular] ⇌ Glycyl-L-glutamine [periplasm]

237. Glycyl-L-glutamine transport via ABC system, periplasmatic
   ATP [cytoplasm] + Glycyl-L-glutamine [periplasm] + H2O [cytoplasm] → ADP [cytoplasm] + Glycyl-L-glutamine [cytoplasm] + H+ [cytoplasm] + phosphate [cytoplasm]

238. Glycyl-L-glutamate diffusion extracellular to periplasm
   Glycyl-L-glutamate [extracellular] ⇌ Glycyl-L-glutamate [periplasm]

239. Glycyl-L-glutamate transport via ABC system, periplasmatic
   ATP [cytoplasm] + Glycyl-L-glutamate [periplasm] + H2O [cytoplasm] → ADP [cytoplasm] + Glycyl-L-glutamate [cytoplasm] + H+ [cytoplasm] + phosphate [cytoplasm]

240. Glycylleucine diffusion extracellular to periplasm
   Glycylleucine [extracellular] ⇌ Glycylleucine [periplasm]

241. Transport of Glycylleucine by the Apical Pept1 Amino Acid Transporters, periplasmatic
   Glycylleucine [periplasm] + H+ [periplasm] → Glycylleucine [cytoplasm] + H+ [cytoplasm]

242. Glycyl-L-methionine diffusion extracellular to periplasm
   Glycyl-L-methionine [extracellular] ⇌ Glycyl-L-methionine [periplasm]

243. Glycyl-L-methionine transport via ABC system, periplasmatic
   ATP [cytoplasm] + Glycyl-L-methionine [periplasm] + H2O [cytoplasm] → ADP [cytoplasm] + Glycyl-L-methionine [cytoplasm] + H+ [cytoplasm] + phosphate [cytoplasm]

244. Glycylphenylalanine diffusion extracellular to periplasm
   Glycylphenylalanine [extracellular] ⇌ Glycylphenylalanine [periplasm]

245. Glycyl-L-phenylalanine transport via ABC system, periplasmatic
   ATP [cytoplasm] + Glycylphenylalanine [periplasm] + H2O [cytoplasm] → ADP [cytoplasm] + Glycylphenylalanine [cytoplasm] + H+ [cytoplasm] + phosphate [cytoplasm]